Calvin-Benson-Bassham cycle in Bifidobacterium longum NCC2705
Subsystem of Generated by homology with MetaCyc database (JunGeng/Microbiota-D3), a genome-scale metabolic model of Bifidobacterium longum NCC2705. It holds 8 reactions and 6 genes.

1. fructose-bisphosphate aldolase;fructose-1,6-bisphosphate aldolase;D-fructose-1,6-bisphosphate D-glyceraldehyde-3-phosphate-lyase (glycerone-phosphate-forming);fructose bisphosphate aldolase;D-fructose 1,6-bisphosphate aldolase, EC 4.1.2.13
   beta-D-fructose 1,6-bisphosphate ⇌ glycerone phosphate + D-glyceraldehyde 3-phosphate  (system)
   Genes: NP_695738.1

2. triose phosphate isomerase;D-glyceraldehyde-3-phosphate aldose-ketose-isomerase;triosephosphate isomerase;triose-phosphate isomerase, EC 5.3.1.1
   D-glyceraldehyde 3-phosphate ⇌ glycerone phosphate  (system)
   Genes: NP_695890.1 or NP_695891.1

3. sedoheptulose-1,7-bisphosphate aldolase;sedoheptulose bisphosphate aldolase
   glycerone phosphate + D-erythrose 4-phosphate ⇌ D-sedoheptulose 1,7-bisphosphate  (system)
   Genes: NP_695738.1

4. transketolase;D-fructose 6-phosphate:D-glyceraldehyde-3-phosphate glycolaldehydetransferase, EC 2.2.1.1
   D-erythrose 4-phosphate + D-xylulose 5-phosphate ⇌ beta-D-fructofuranose 6-phosphate + D-glyceraldehyde 3-phosphate  (system)
   Genes: NP_695899.1

5. transketolase;sedoheptulose-7-phosphate:D-glyceraldehyde-3-phosphate glycoaldehyde transferase, EC 2.2.1.1
   Sedoheptulose7-phosphate + D-glyceraldehyde 3-phosphate ⇌ ribose-5-phosphate + D-xylulose 5-phosphate  (system)
   Genes: NP_695899.1

6. ribose-5-phosphate isomerase;ribose-5-phosphate isomerase A;ribose 5-phosphate isomerase, EC 5.3.1.6
   ribose-5-phosphate ⇌ D-ribulose 5-phosphate  (system)
   Genes: NP_696775.1

7. ribulose-phosphate 3-epimerase;ribulose phosphate 3-epimerase;pentose-5-phosphate 3-epimerase, EC 5.1.3.1
   D-ribulose 5-phosphate ⇌ D-xylulose 5-phosphate  (system)
   Genes: NP_695934.1

8. phosphoglycerate kinase;3-phosphoglycerate kinase, EC 2.7.2.3
   ATP + 3-phospho-D-glycerate ⇌ ADP + 3-phospho-D-glyceroyl-phosphate  (system)
   Genes: NP_695890.1 or NP_695891.1

Genes: NP_695738.1, NP_695899.1, NP_695934.1, NP_696775.1, NP_695890.1, NP_695891.1